Pathway: RNA polymerase - Tardiphaga sp. vice154
KEGG pathway tarv03020
Organism: Tardiphaga sp. vice154 (Prokaryotes > Bacteria > Alphaproteobacteria > Tardiphaga)
Projected from a reference pathway through KEGG orthologs, so not all of it need apply to this organism.
Only part of this genome's gene assignments is listed here.
Class: Genetic Information Processing > Transcription

## Genes
  FIU28_16275: DNA-directed RNA polymerase subunit alpha [K03040; EC 2.7.7.6]
  rpoB (FIU28_16450): DNA-directed RNA polymerase subunit beta [K03043; EC 2.7.7.6]
  rpoC (FIU28_16445): DNA-directed RNA polymerase subunit beta' [K03046; EC 2.7.7.6]
